GCF_016697325.1 (pascalaldo/bigg_models_data): PEP-dependent transporter
Organism: an organism or community that the file does not name
6 reactions and 26 genes.
The model file names no subsystems; reactions are grouped by the subsystem or pathway that their identifiers have in BiGG, VMH, KEGG or MetaCyc, so a group may be only a fragment of its pathway.

1. CELLBpts_2
   Cellobiose [extracellular space] + 2 H+ [cytosol] + Phosphoenolpyruvate [cytosol] → Cellobiose 6 phosphate C12H21O14P [cytosol] + Pyruvate [cytosol]
   Genes: CLOINNGCF_016697325_16465 or (CLOINNGCF_016697325_10595 and CLOINNGCF_016697325_11845) or (CLOINNGCF_016697325_09090 and CLOINNGCF_016697325_09130 and CLOINNGCF_016697325_11840) or (CLOINNGCF_016697325_10595 and CLOINNGCF_016697325_14465 and CLOINNGCF_016697325_14470) or (CLOINNGCF_016697325_11840 and CLOINNGCF_016697325_15970 and CLOINNGCF_016697325_15975)

2. DACHpts
   Diacetylchitobiose [extracellular space] + Phosphoenolpyruvate [cytosol] → Diacetylchitobiose-6-phosphate [cytosol] + Pyruvate [cytosol]
   Genes: CLOINNGCF_016697325_19070 and CLOINNGCF_016697325_19075 and CLOINNGCF_016697325_19080

3. FUCpts
   L-fuculose [extracellular space] + Phosphoenolpyruvate [cytosol] → L-Fuculose 1-phosphate [cytosol] + Pyruvate [cytosol]

4. GLCADpts
   Alpha D-glucose [extracellular space] + Phosphoenolpyruvate [cytosol] → Alpha-D-glucose 6 phosphate [cytosol] + Pyruvate [cytosol]
   Genes: CLOINNGCF_016697325_09435 or CLOINNGCF_016697325_11505 or CLOINNGCF_016697325_13005 or CLOINNGCF_016697325_13020 or (CLOINNGCF_016697325_11515 and CLOINNGCF_016697325_13005)

5. D-sorbitol transport via PEP:Pyr PTS (SBTpts)
   Phosphoenolpyruvate [cytosol] + D-Sorbitol [extracellular space] → Pyruvate [cytosol] + D-Sorbitol 6-phosphate [cytosol]
   Genes: (CLOINNGCF_016697325_05885 and CLOINNGCF_016697325_13790) or (CLOINNGCF_016697325_08470 and CLOINNGCF_016697325_10195 and CLOINNGCF_016697325_10200) or (CLOINNGCF_016697325_08440 and CLOINNGCF_016697325_10195 and CLOINNGCF_016697325_10200 and CLOINNGCF_016697325_10205)

6. TGTpts
   Phosphoenolpyruvate [cytosol] + Tagatose [extracellular space] → Pyruvate [cytosol] + D-Tagatose 6-phosphate [cytosol]
   Genes: CLOINNGCF_016697325_06615

Genes: CLOINNGCF_016697325_16465, CLOINNGCF_016697325_10595, CLOINNGCF_016697325_11845, CLOINNGCF_016697325_09090, CLOINNGCF_016697325_09130, CLOINNGCF_016697325_11840, CLOINNGCF_016697325_14465, CLOINNGCF_016697325_14470, CLOINNGCF_016697325_15970, CLOINNGCF_016697325_15975, CLOINNGCF_016697325_19070, CLOINNGCF_016697325_19075, CLOINNGCF_016697325_19080, CLOINNGCF_016697325_09435, CLOINNGCF_016697325_11505, CLOINNGCF_016697325_13005, CLOINNGCF_016697325_13020, CLOINNGCF_016697325_11515, CLOINNGCF_016697325_05885, CLOINNGCF_016697325_13790, CLOINNGCF_016697325_08470, CLOINNGCF_016697325_10195, CLOINNGCF_016697325_10200, CLOINNGCF_016697325_08440, CLOINNGCF_016697325_10205, CLOINNGCF_016697325_06615